AGORA2 Escherichia coli O104 H4 str Ec11 9990: Transport, periplasmatic (part 6 of 6)
Organism: Escherichia coli O104 H4 str Ec11 9990
1159 reactions.

- SCH 57871 [extracellular space] ⇌ SCH 57871 [periplasm]. SCH 57871 diffusion extracellular to periplasm, no gene assigned.
- selenite [extracellular space] ⇌ selenite [periplasm]. selenite diffusion extracellular to periplasm, no gene assigned.
- selenate [extracellular space] ⇌ selenate [periplasm]. selenate diffusion extracellular to periplasm, no gene assigned.
- D-serine [extracellular space] ⇌ D-serine [periplasm]. D-serine diffusion extracellular to periplasm, no gene assigned.
- H+ [periplasm] + D-serine [periplasm] ⇌ H+ [cytosol] + D-serine [cytosol]. d_Serine transport via proton symport, periplasmatic, no gene assigned.
- L-serine [extracellular space] ⇌ L-serine [periplasm]. L-serine diffusion extracellular to periplasm, no gene assigned.
- H+ [periplasm] + L-serine [periplasm] → H+ [cytosol] + L-serine [cytosol]. Major Facilitator (Mfs) Tcdb:2.A.18.8.1, periplasmatic, no gene assigned.
- L-serine [periplasm] ⇌ L-serine [cytosol]. Major Facilitator (Mfs) Tcdb:2.A.1.44.1, periplasmatic, no gene assigned.
- Nw 1689 Acyl Glucuronide [extracellular space] ⇌ Nw 1689 Acyl Glucuronide [periplasm]. Nw 1689 Acyl Glucuronide diffusion extracellular to periplasm, no gene assigned.
- H+ [periplasm] + Nw 1689 Acyl Glucuronide [periplasm] → H+ [cytosol] + Nw 1689 Acyl Glucuronide [cytosol]. Glucuronate transport in via proton symport Nw 1689 Acyl Glucuronide, periplasmatic, no gene assigned.
- Nw 1689 (N-Dealkylated Safinamide) [cytosol] → Nw 1689 (N-Dealkylated Safinamide) [periplasm]. beta-glucuronidase reaction product export Nw 1689 (N-Dealkylated Safinamide), periplasmatic, no gene assigned.
- Nw 1689 (N-Dealkylated Safinamide) [extracellular space] ⇌ Nw 1689 (N-Dealkylated Safinamide) [periplasm]. Nw 1689 (N-Dealkylated Safinamide) diffusion extracellular to periplasm, no gene assigned.
- Sulfathiazole Glucuronide [extracellular space] ⇌ Sulfathiazole Glucuronide [periplasm]. Sulfathiazole Glucuronide diffusion extracellular to periplasm, no gene assigned.
- H+ [periplasm] + Sulfathiazole Glucuronide [periplasm] → H+ [cytosol] + Sulfathiazole Glucuronide [cytosol]. Glucuronate transport in via proton symport Sulfathiazole Glucuronide, periplasmatic, no gene assigned.
- Sulfathiazole [cytosol] → Sulfathiazole [periplasm]. beta-glucuronidase reaction product export Sulfathiazole, periplasmatic, no gene assigned.
- Sulfathiazole [extracellular space] ⇌ Sulfathiazole [periplasm]. Sulfathiazole diffusion extracellular to periplasm, no gene assigned.
- Siroheme [extracellular space] ⇌ Siroheme [periplasm]. Siroheme diffusion extracellular to periplasm, no gene assigned.
- ATP [cytosol] + H2O [cytosol] + Siroheme [periplasm] → ADP [cytosol] + H+ [cytosol] + phosphate [cytosol] + Siroheme [cytosol]. Siroheme transport via ABC system, periplasmatic, no gene assigned.
- simvastatin-acyl-glucuronide [extracellular space] ⇌ simvastatin-acyl-glucuronide [periplasm]. simvastatin-acyl-glucuronide diffusion extracellular to periplasm, no gene assigned.
- H+ [periplasm] + simvastatin-acyl-glucuronide [periplasm] → H+ [cytosol] + simvastatin-acyl-glucuronide [cytosol]. Glucuronate transport in via proton symport simvastatin-acyl-glucuronide, periplasmatic, no gene assigned.
- 2-Sulfamoylacetylphenol Glucuronide [extracellular space] ⇌ 2-Sulfamoylacetylphenol Glucuronide [periplasm]. 2-Sulfamoylacetylphenol Glucuronide diffusion extracellular to periplasm, no gene assigned.
- H+ [periplasm] + 2-Sulfamoylacetylphenol Glucuronide [periplasm] → H+ [cytosol] + 2-Sulfamoylacetylphenol Glucuronide [cytosol]. Glucuronate transport in via proton symport 2-Sulfamoylacetylphenol Glucuronide, periplasmatic, no gene assigned.
- 2-Sulfamoylacetylphenol [cytosol] → 2-Sulfamoylacetylphenol [periplasm]. beta-glucuronidase reaction product export 2-Sulfamoylacetylphenol, periplasmatic, no gene assigned.
- 2-Sulfamoylacetylphenol [extracellular space] ⇌ 2-Sulfamoylacetylphenol [periplasm]. 2-Sulfamoylacetylphenol diffusion extracellular to periplasm, no gene assigned.
- simvastatin dihydroxy acid form [cytosol] → simvastatin dihydroxy acid form [periplasm]. beta-glucuronidase reaction product export simvastatin dihydroxy acid form, periplasmatic, no gene assigned.
- simvastatin dihydroxy acid form [extracellular space] ⇌ simvastatin dihydroxy acid form [periplasm]. simvastatin dihydroxy acid form diffusion extracellular to periplasm, no gene assigned.
- SN38 glucuronide [extracellular space] ⇌ SN38 glucuronide [periplasm]. SN38 glucuronide diffusion extracellular to periplasm, no gene assigned.
- H+ [periplasm] + SN38 glucuronide [periplasm] → H+ [cytosol] + SN38 glucuronide [cytosol]. Glucuronate transport in via proton symport SN38 glucuronide, periplasmatic, no gene assigned.
- SN-38 [cytosol] → SN-38 [periplasm]. beta-glucuronidase reaction product export SN-38 (active metabolite of irinotecan), periplasmatic, no gene assigned.
- SN-38 [extracellular space] ⇌ SN-38 [periplasm]. SN-38 diffusion extracellular to periplasm, no gene assigned.
- sulfate [extracellular space] ⇌ sulfate [periplasm]. sulfate diffusion extracellular to periplasm, no gene assigned.
- H+ [periplasm] + sulfate [periplasm] ⇌ H+ [cytosol] + sulfate [cytosol]. sulfate transport in via proton symport, periplasmatic, no gene assigned.
- ATP [cytosol] + H2O [cytosol] + sulfate [periplasm] → ADP [cytosol] + H+ [cytosol] + phosphate [cytosol] + sulfate [cytosol]. sulfate transport via ABC system, periplasmatic (EC 3.6.3.25), no gene assigned.
- Spermidine [extracellular space] ⇌ Spermidine [periplasm]. Spermidine diffusion extracellular to periplasm, no gene assigned.
- ATP [cytosol] + H2O [cytosol] + Spermidine [periplasm] → ADP [cytosol] + H+ [cytosol] + phosphate [cytosol] + Spermidine [cytosol]. spermidine transport via ABC system, periplasmatic (EC 3.6.3.31), no gene assigned.
- Sulfinpyrazone Glucuronide [extracellular space] ⇌ Sulfinpyrazone Glucuronide [periplasm]. Sulfinpyrazone Glucuronide diffusion extracellular to periplasm, no gene assigned.
- H+ [periplasm] + Sulfinpyrazone Glucuronide [periplasm] → H+ [cytosol] + Sulfinpyrazone Glucuronide [cytosol]. Glucuronate transport in via proton symport Sulfinpyrazone Glucuronide, periplasmatic, no gene assigned.
- Sulfinpyrazone Sulfone Glucuronide [extracellular space] ⇌ Sulfinpyrazone Sulfone Glucuronide [periplasm]. Sulfinpyrazone Sulfone Glucuronide diffusion extracellular to periplasm, no gene assigned.
- H+ [periplasm] + Sulfinpyrazone Sulfone Glucuronide [periplasm] → H+ [cytosol] + Sulfinpyrazone Sulfone Glucuronide [cytosol]. Glucuronate transport in via proton symport Sulfinpyrazone Sulfone Glucuronide, periplasmatic, no gene assigned.
- Sulfinpyrazone Sulfone [cytosol] → Sulfinpyrazone Sulfone [periplasm]. beta-glucuronidase reaction product export Sulfinpyrazone Sulfone, periplasmatic, no gene assigned.
- Sulfinpyrazone Sulfone [extracellular space] ⇌ Sulfinpyrazone Sulfone [periplasm]. Sulfinpyrazone Sulfone diffusion extracellular to periplasm, no gene assigned.
- Sulfinpyrazone [cytosol] → Sulfinpyrazone [periplasm]. beta-glucuronidase reaction product export Sulfinpyrazone, periplasmatic, no gene assigned.
- Sulfinpyrazone [extracellular space] ⇌ Sulfinpyrazone [periplasm]. Sulfinpyrazone diffusion extracellular to periplasm, no gene assigned.
- Sitagliptin M3 (Ether Glucuronide Conjugate Of A Hydroxylated Derivative) [extracellular space] ⇌ Sitagliptin M3 (Ether Glucuronide Conjugate Of A Hydroxylated Derivative) [periplasm]. Sitagliptin M3 (Ether Glucuronide Conjugate Of A Hydroxylated Derivative) diffusion extracellular to periplasm, no gene assigned.
- H+ [periplasm] + Sitagliptin M3 (Ether Glucuronide Conjugate Of A Hydroxylated Derivative) [periplasm] → H+ [cytosol] + Sitagliptin M3 (Ether Glucuronide Conjugate Of A Hydroxylated Derivative) [cytosol]. Glucuronate transport in via proton symport Sitagliptin M3 (Ether Glucuronide Conjugate Of A Hydroxylated Derivative), periplasm... <Preview truncated at 128 characters>, no gene assigned.
- Sitagliptin M4 (N-Carbomyl Glucuronide Conjugate) [extracellular space] ⇌ Sitagliptin M4 (N-Carbomyl Glucuronide Conjugate) [periplasm]. Sitagliptin M4 (N-Carbomyl Glucuronide Conjugate) diffusion extracellular to periplasm, no gene assigned.
- H+ [periplasm] + Sitagliptin M4 (N-Carbomyl Glucuronide Conjugate) [periplasm] → H+ [cytosol] + Sitagliptin M4 (N-Carbomyl Glucuronide Conjugate) [cytosol]. Glucuronate transport in via proton symport Sitagliptin M4 (N-Carbomyl Glucuronide Conjugate), periplasmatic, no gene assigned.
- Sitagliptin [cytosol] → Sitagliptin [periplasm]. beta-glucuronidase reaction product export Sitagliptin, periplasmatic, no gene assigned.
- Sitagliptin [extracellular space] ⇌ Sitagliptin [periplasm]. Sitagliptin diffusion extracellular to periplasm, no gene assigned.
- Stachyose [extracellular space] ⇌ Stachyose [periplasm]. Stachyose diffusion extracellular to periplasm, no gene assigned.
- ATP [cytosol] + H2O [cytosol] + Stachyose [periplasm] → ADP [cytosol] + H+ [cytosol] + phosphate [cytosol] + Stachyose [cytosol]. stachyose transport via ABC system (import), periplasmatic, no gene assigned.
- Sucrose [extracellular space] ⇌ Sucrose [periplasm]. Sucrose diffusion extracellular to periplasm, no gene assigned.
- Phosphoenolpyruvate [cytosol] + Sucrose [periplasm] → Pyruvate [cytosol] + Sucrose 6-phosphate [cytosol]. sucrose transport via PEP:Pyr PTS, periplasmatic, no gene assigned.
- sulfoacetate [extracellular space] ⇌ sulfoacetate [periplasm]. sulfoacetate diffusion extracellular to periplasm, no gene assigned.
- ATP [cytosol] + H2O [cytosol] + sulfoacetate [periplasm] → ADP [cytosol] + H+ [cytosol] + phosphate [cytosol] + sulfoacetate [cytosol]. sulfoacetate transport via ABC system, periplasmatic, no gene assigned.
- S-4-Hydroxywarfarin Glucuronate [extracellular space] ⇌ S-4-Hydroxywarfarin Glucuronate [periplasm]. S-4-Hydroxywarfarin Glucuronate diffusion extracellular to periplasm, no gene assigned.
- S-4-Hydroxywarfarin Glucuronate [periplasm] + H+ [periplasm] → S-4-Hydroxywarfarin Glucuronate [cytosol] + H+ [cytosol]. Glucuronate transport in via proton symport S-4-Hydroxywarfarin Glucuronate, periplasmatic, no gene assigned.
- S-4-Hydroxywarfarin [cytosol] → S-4-Hydroxywarfarin [periplasm]. beta-glucuronidase reaction product export S-4-Hydroxywarfarin, periplasmatic, no gene assigned.
- S-4-Hydroxywarfarin [extracellular space] ⇌ S-4-Hydroxywarfarin [periplasm]. S-4-Hydroxywarfarin diffusion extracellular to periplasm, no gene assigned.
- S-6-Hydroxywarfarin Glucuronate [extracellular space] ⇌ S-6-Hydroxywarfarin Glucuronate [periplasm]. S-6-Hydroxywarfarin Glucuronate diffusion extracellular to periplasm, no gene assigned.
- S-6-Hydroxywarfarin Glucuronate [periplasm] + H+ [periplasm] → S-6-Hydroxywarfarin Glucuronate [cytosol] + H+ [cytosol]. Glucuronate transport in via proton symport S-6-Hydroxywarfarin Glucuronate, periplasmatic, no gene assigned.
- S-6-Hydroxywarfarin [cytosol] → S-6-Hydroxywarfarin [periplasm]. beta-glucuronidase reaction product export S-6-Hydroxywarfarin, periplasmatic, no gene assigned.
- S-6-Hydroxywarfarin [extracellular space] ⇌ S-6-Hydroxywarfarin [periplasm]. S-6-Hydroxywarfarin diffusion extracellular to periplasm, no gene assigned.
- D-Tagaturonate [extracellular space] ⇌ D-Tagaturonate [periplasm]. D-Tagaturonate diffusion extracellular to periplasm, no gene assigned.
- ATP [cytosol] + H2O [cytosol] + D-Tagaturonate [periplasm] → ADP [cytosol] + H+ [cytosol] + phosphate [cytosol] + D-Tagaturonate [cytosol]. D-Tagaturonate transport via ABC system, periplasmatic, no gene assigned.
- N-(2-Methyl-3-Chlorophenyl)-Anthranilic Acid [extracellular space] ⇌ N-(2-Methyl-3-Chlorophenyl)-Anthranilic Acid [periplasm]. N-(2-Methyl-3-Chlorophenyl)-Anthranilic Acid diffusion extracellular to periplasm, no gene assigned.
- H+ [periplasm] + N-(2-Methyl-3-Chlorophenyl)-Anthranilic Acid [periplasm] → H+ [cytosol] + N-(2-Methyl-3-Chlorophenyl)-Anthranilic Acid [cytosol]. Glucuronate transport in via proton symport N-(2-Methyl-3-Chlorophenyl)-Anthranilic Acid, periplasmatic, no gene assigned.
- Taurine [extracellular space] ⇌ Taurine [periplasm]. Taurine diffusion extracellular to periplasm, no gene assigned.
- ATP [cytosol] + H2O [cytosol] + Taurine [periplasm] → ADP [cytosol] + H+ [cytosol] + phosphate [cytosol] + Taurine [cytosol]. taurine transport via ABC system, periplasmatic (EC 3.6.3.36), no gene assigned.
- taurocholate [extracellular space] ⇌ taurocholate [periplasm]. Taurocholate diffusion extracellular to periplasm, no gene assigned.
- taurochenodeoxycholate [extracellular space] ⇌ taurochenodeoxycholate [periplasm]. taurochenodeoxycholate diffusion extracellular to periplasm, no gene assigned.
- Taurodeoxycholic acid [extracellular space] ⇌ Taurodeoxycholic acid [periplasm]. Taurodeoxycholic acid diffusion extracellular to periplasm, no gene assigned.
- Troglitazone Glucuronide [extracellular space] ⇌ Troglitazone Glucuronide [periplasm]. Troglitazone Glucuronide diffusion extracellular to periplasm, no gene assigned.
- H+ [periplasm] + Troglitazone Glucuronide [periplasm] → H+ [cytosol] + Troglitazone Glucuronide [cytosol]. Glucuronate transport in via proton symport Troglitazone Glucuronide, periplasmatic, no gene assigned.
- Troglitazone [cytosol] → Troglitazone [periplasm]. beta-glucuronidase reaction product export Troglitazone, periplasmatic, no gene assigned.
- Troglitazone [extracellular space] ⇌ Troglitazone [periplasm]. Troglitazone diffusion extracellular to periplasm, no gene assigned.
- 5,6,7,8-Tetrahydrofolate [cytosol] → 5,6,7,8-Tetrahydrofolate [periplasm]. Tetrahydrofolate secretion, periplasmatic, no gene assigned.
- 5,6,7,8-Tetrahydrofolate [extracellular space] ⇌ 5,6,7,8-Tetrahydrofolate [periplasm]. 5,6,7,8-Tetrahydrofolate diffusion extracellular to periplasm, no gene assigned.
- Thiamin [extracellular space] ⇌ Thiamin [periplasm]. Thiamin diffusion extracellular to periplasm, no gene assigned.
- ATP [cytosol] + H2O [cytosol] + Thiamin [periplasm] → ADP [cytosol] + H+ [cytosol] + phosphate [cytosol] + Thiamin [cytosol]. thiamine transport via ABC system, periplasmatic, no gene assigned.
- Thiamin [cytosol] → Thiamin [periplasm]. Thiamine export via diffusion, periplasmatic, no gene assigned.
- L-threonine [extracellular space] ⇌ L-threonine [periplasm]. L-threonine diffusion extracellular to periplasm, no gene assigned.
- H+ [periplasm] + L-threonine [periplasm] ⇌ H+ [cytosol] + L-threonine [cytosol]. L-threonine reversible transport via proton symport, periplasmatic, no gene assigned.
- thiomethyl-sulphoxide-conjugate-acetaminophen [cytosol] → thiomethyl-sulphoxide-conjugate-acetaminophen [periplasm]. beta-glucuronidase reaction product export thiomethyl-sulphoxide-conjugate-acetaminophen, periplasmatic, no gene assigned.
- thiomethyl-sulphoxide-conjugate-acetaminophen [extracellular space] ⇌ thiomethyl-sulphoxide-conjugate-acetaminophen [periplasm]. thiomethyl-sulphoxide-conjugate-acetaminophen diffusion extracellular to periplasm, no gene assigned.
- Thymidine [extracellular space] ⇌ Thymidine [periplasm]. Thymidine diffusion extracellular to periplasm, no gene assigned.
- H+ [periplasm] + Thymidine [periplasm] ⇌ H+ [cytosol] + Thymidine [cytosol]. Thymidine Transport in via Proton Symport Reversible, periplasmatic, no gene assigned.
- Sodium [periplasm] + Thymidine [periplasm] → Sodium [cytosol] + Thymidine [cytosol]. Thymidine Transport in via Sodium Symport, periplasmatic, no gene assigned.
- Tolfenamic Acid 1A [cytosol] → Tolfenamic Acid 1A [periplasm]. beta-glucuronidase reaction product export Tolfenamic Acid 1A, periplasmatic, no gene assigned.
- Tolfenamic Acid 1A [extracellular space] ⇌ Tolfenamic Acid 1A [periplasm]. Tolfenamic Acid 1A diffusion extracellular to periplasm, no gene assigned.
- Tolfenamic Acid 1B [cytosol] → Tolfenamic Acid 1B [periplasm]. beta-glucuronidase reaction product export Tolfenamic Acid 1B, periplasmatic, no gene assigned.
- Tolfenamic Acid 1B [extracellular space] ⇌ Tolfenamic Acid 1B [periplasm]. Tolfenamic Acid 1B diffusion extracellular to periplasm, no gene assigned.
- Tolfenamic Acid 1X [cytosol] → Tolfenamic Acid 1X [periplasm]. beta-glucuronidase reaction product export Tolfenamic Acid 1X, periplasmatic, no gene assigned.
- Tolfenamic Acid 1X [extracellular space] ⇌ Tolfenamic Acid 1X [periplasm]. Tolfenamic Acid 1X diffusion extracellular to periplasm, no gene assigned.
- Tolfenamic Acid 2A [cytosol] → Tolfenamic Acid 2A [periplasm]. beta-glucuronidase reaction product export Tolfenamic Acid 2A, periplasmatic, no gene assigned.
- Tolfenamic Acid 2A [extracellular space] ⇌ Tolfenamic Acid 2A [periplasm]. Tolfenamic Acid 2A diffusion extracellular to periplasm, no gene assigned.
- Tolfenamic Acid 2 [cytosol] → Tolfenamic Acid 2 [periplasm]. beta-glucuronidase reaction product export Tolfenamic Acid 2, periplasmatic, no gene assigned.
- Tolfenamic Acid 2 [extracellular space] ⇌ Tolfenamic Acid 2 [periplasm]. Tolfenamic Acid 2 diffusion extracellular to periplasm, no gene assigned.
- Tolfenamic Acid 3 [cytosol] → Tolfenamic Acid 3 [periplasm]. beta-glucuronidase reaction product export Tolfenamic Acid 3, periplasmatic, no gene assigned.
- Tolfenamic Acid 3 [extracellular space] ⇌ Tolfenamic Acid 3 [periplasm]. Tolfenamic Acid 3 diffusion extracellular to periplasm, no gene assigned.
- Tolfenamic Acid 4 [cytosol] → Tolfenamic Acid 4 [periplasm]. beta-glucuronidase reaction product export Tolfenamic Acid 4, periplasmatic, no gene assigned.
- Tolfenamic Acid 4 [extracellular space] ⇌ Tolfenamic Acid 4 [periplasm]. Tolfenamic Acid 4 diffusion extracellular to periplasm, no gene assigned.
- N-(2-Hydroxymethyl-3-Chlorophenyl)-Anthranilic Acid [extracellular space] ⇌ N-(2-Hydroxymethyl-3-Chlorophenyl)-Anthranilic Acid [periplasm]. N-(2-Hydroxymethyl-3-Chlorophenyl)-Anthranilic Acid  diffusion extracellular to periplasm, no gene assigned.
- H+ [periplasm] + N-(2-Hydroxymethyl-3-Chlorophenyl)-Anthranilic Acid [periplasm] → H+ [cytosol] + N-(2-Hydroxymethyl-3-Chlorophenyl)-Anthranilic Acid [cytosol]. Glucuronate transport in via proton symport N-(2-Hydroxymethyl-3-Chlorophenyl)-Anthranilic Acid, periplasmatic, no gene assigned.
- N-(2-Hydroxymethyl-3-Chloro-4-Hydroxyphenyl)-Anthranilic Acid [extracellular space] ⇌ N-(2-Hydroxymethyl-3-Chloro-4-Hydroxyphenyl)-Anthranilic Acid [periplasm]. N-(2-Hydroxymethyl-3-Chloro-4-Hydroxyphenyl)-Anthranilic Acid  diffusion extracellular to periplasm, no gene assigned.
- H+ [periplasm] + N-(2-Hydroxymethyl-3-Chloro-4-Hydroxyphenyl)-Anthranilic Acid [periplasm] → H+ [cytosol] + N-(2-Hydroxymethyl-3-Chloro-4-Hydroxyphenyl)-Anthranilic Acid [cytosol]. Glucuronate transport in via proton symport N-(2-Hydroxymethyl-3-Chloro-4-Hydroxyphenyl)-Anthranilic Acid, periplasmatic, no gene assigned.
- N-(2-Formyl-3-Chlorophenyl) Anthranilic Acid [extracellular space] ⇌ N-(2-Formyl-3-Chlorophenyl) Anthranilic Acid [periplasm]. N-(2-Formyl-3-Chlorophenyl) Anthranilic Acid  diffusion extracellular to periplasm, no gene assigned.
- H+ [periplasm] + N-(2-Formyl-3-Chlorophenyl) Anthranilic Acid [periplasm] → H+ [cytosol] + N-(2-Formyl-3-Chlorophenyl) Anthranilic Acid [cytosol]. Glucuronate transport in via proton symport N-(2-Formyl-3-Chlorophenyl) Anthranilic Acid, periplasmatic, no gene assigned.
- Tolfenamic Acid M4A [extracellular space] ⇌ Tolfenamic Acid M4A [periplasm]. Tolfenamic Acid M4A diffusion extracellular to periplasm, no gene assigned.
- H+ [periplasm] + Tolfenamic Acid M4A [periplasm] → H+ [cytosol] + Tolfenamic Acid M4A [cytosol]. Glucuronate transport in via proton symport Tolfenamic Acid M4A, periplasmatic, no gene assigned.
- N-(2-Methyl-3- Chloro-4-Hydroxyphenyl)-Anthranilic Acid [extracellular space] ⇌ N-(2-Methyl-3- Chloro-4-Hydroxyphenyl)-Anthranilic Acid [periplasm]. N-(2-Methyl-3- Chloro-4-Hydroxyphenyl)-Anthranilic Acid  diffusion extracellular to periplasm, no gene assigned.
- H+ [periplasm] + N-(2-Methyl-3- Chloro-4-Hydroxyphenyl)-Anthranilic Acid [periplasm] → H+ [cytosol] + N-(2-Methyl-3- Chloro-4-Hydroxyphenyl)-Anthranilic Acid [cytosol]. Glucuronate transport in via proton symport N-(2-Methyl-3- Chloro-4-Hydroxyphenyl)-Anthranilic Acid, periplasmatic, no gene assigned.
- Tolfenamic Acid M5A [extracellular space] ⇌ Tolfenamic Acid M5A [periplasm]. Tolfenamic Acid M5A diffusion extracellular to periplasm, no gene assigned.
- H+ [periplasm] + Tolfenamic Acid M5A [periplasm] → H+ [cytosol] + Tolfenamic Acid M5A [cytosol]. Glucuronate transport in via proton symport Tolfenamic Acid M5A, periplasmatic, no gene assigned.
- Tolfenamic Acid M5B [extracellular space] ⇌ Tolfenamic Acid M5B [periplasm]. Tolfenamic Acid M5B diffusion extracellular to periplasm, no gene assigned.
- H+ [periplasm] + Tolfenamic Acid M5B [periplasm] → H+ [cytosol] + Tolfenamic Acid M5B [cytosol]. Glucuronate transport in via proton symport Tolfenamic Acid M5B, periplasmatic, no gene assigned.
- N-(2-Methyl-3-Chloro-5-Hydroxyphenyl)-Anthranilic Acid [extracellular space] ⇌ N-(2-Methyl-3-Chloro-5-Hydroxyphenyl)-Anthranilic Acid [periplasm]. N-(2-Methyl-3-Chloro-5-Hydroxyphenyl)-Anthranilic Acid  diffusion extracellular to periplasm, no gene assigned.
- H+ [periplasm] + N-(2-Methyl-3-Chloro-5-Hydroxyphenyl)-Anthranilic Acid [periplasm] → H+ [cytosol] + N-(2-Methyl-3-Chloro-5-Hydroxyphenyl)-Anthranilic Acid [cytosol]. Glucuronate transport in via proton symport N-(2-Methyl-3-Chloro-5-Hydroxyphenyl)-Anthranilic Acid, periplasmatic, no gene assigned.
- N-(2-Methyl-3-Chloro-5-Hydroxyphenyl)-Anthranilic Acid [cytosol] → N-(2-Methyl-3-Chloro-5-Hydroxyphenyl)-Anthranilic Acid [periplasm]. beta-glucuronidase reaction product export N-(2-Methyl-3-Chloro-5-Hydroxyphenyl)-Anthranilic Acid, periplasmatic, no gene assigned.
- N-(2-Carboxy-3-Chlorophenyl)-Anthranilic Acid [extracellular space] ⇌ N-(2-Carboxy-3-Chlorophenyl)-Anthranilic Acid [periplasm]. N-(2-Carboxy-3-Chlorophenyl)-Anthranilic Acid  diffusion extracellular to periplasm, no gene assigned.
- H+ [periplasm] + N-(2-Carboxy-3-Chlorophenyl)-Anthranilic Acid [periplasm] → H+ [cytosol] + N-(2-Carboxy-3-Chlorophenyl)-Anthranilic Acid [cytosol]. Glucuronate transport in via proton symport N-(2-Carboxy-3-Chlorophenyl)-Anthranilic Acid, periplasmatic, no gene assigned.
- N-(2-Methyl-3-Chloro-4-Metoxyphenyl)-Anthranilic Acid [extracellular space] ⇌ N-(2-Methyl-3-Chloro-4-Metoxyphenyl)-Anthranilic Acid [periplasm]. N-(2-Methyl-3-Chloro-4-Metoxyphenyl)-Anthranilic Acid  diffusion extracellular to periplasm, no gene assigned.
- H+ [periplasm] + N-(2-Methyl-3-Chloro-4-Metoxyphenyl)-Anthranilic Acid [periplasm] → H+ [cytosol] + N-(2-Methyl-3-Chloro-4-Metoxyphenyl)-Anthranilic Acid [cytosol]. Glucuronate transport in via proton symport N-(2-Methyl-3-Chloro-4-Metoxyphenyl)-Anthranilic Acid, periplasmatic, no gene assigned.
- Tolfenamic Acid [cytosol] → Tolfenamic Acid [periplasm]. beta-glucuronidase reaction product export Tolfenamic Acid, periplasmatic, no gene assigned.
- Tolfenamic Acid [extracellular space] ⇌ Tolfenamic Acid [periplasm]. Tolfenamic Acid diffusion extracellular to periplasm, no gene assigned.
- Telmisartan Glucuronide [extracellular space] ⇌ Telmisartan Glucuronide [periplasm]. Telmisartan Glucuronide diffusion extracellular to periplasm, no gene assigned.
- H+ [periplasm] + Telmisartan Glucuronide [periplasm] → H+ [cytosol] + Telmisartan Glucuronide [cytosol]. Glucuronate transport in via proton symport Telmisartan Glucuronide, periplasmatic, no gene assigned.
- Telmisartan [cytosol] → Telmisartan [periplasm]. beta-glucuronidase reaction product export Telmisartan, periplasmatic, no gene assigned.
- Telmisartan [extracellular space] ⇌ Telmisartan [periplasm]. Telmisartan diffusion extracellular to periplasm, no gene assigned.
- thiomethyl-conjugate-acetaminophen [cytosol] → thiomethyl-conjugate-acetaminophen [periplasm]. beta-glucuronidase reaction product export thiomethyl-conjugate-acetaminophen, periplasmatic, no gene assigned.
- thiomethyl-conjugate-acetaminophen [extracellular space] ⇌ thiomethyl-conjugate-acetaminophen [periplasm]. thiomethyl-conjugate-acetaminophen diffusion extracellular to periplasm, no gene assigned.
- Trimethylamine N-oxide [extracellular space] ⇌ Trimethylamine N-oxide [periplasm]. Trimethylamine N-oxide diffusion extracellular to periplasm, no gene assigned.
- trimethylamine [extracellular space] ⇌ trimethylamine [periplasm]. trimethylamine diffusion extracellular to periplasm, no gene assigned.
- Tolcapone N-Acetyl Amino Glucuronide [extracellular space] ⇌ Tolcapone N-Acetyl Amino Glucuronide [periplasm]. Tolcapone N-Acetyl Amino Glucuronide diffusion extracellular to periplasm, no gene assigned.
- H+ [periplasm] + Tolcapone N-Acetyl Amino Glucuronide [periplasm] → H+ [cytosol] + Tolcapone N-Acetyl Amino Glucuronide [cytosol]. Glucuronate transport in via proton symport Tolcapone N-Acetyl Amino Glucuronide, periplasmatic, no gene assigned.
- Tolcapone N-Acetyl Amino Metabolite [cytosol] → Tolcapone N-Acetyl Amino Metabolite [periplasm]. beta-glucuronidase reaction product export Tolcapone N-Acetyl Amino Metabolite, periplasmatic, no gene assigned.
- Tolcapone N-Acetyl Amino Metabolite [extracellular space] ⇌ Tolcapone N-Acetyl Amino Metabolite [periplasm]. Tolcapone N-Acetyl Amino Metabolite diffusion extracellular to periplasm, no gene assigned.
- Tolcapone Amine Glucuronide [extracellular space] ⇌ Tolcapone Amine Glucuronide [periplasm]. Tolcapone Amine Glucuronide diffusion extracellular to periplasm, no gene assigned.
- H+ [periplasm] + Tolcapone Amine Glucuronide [periplasm] → H+ [cytosol] + Tolcapone Amine Glucuronide [cytosol]. Glucuronate transport in via proton symport Tolcapone Amine Glucuronide, periplasmatic, no gene assigned.
- Tolcapone Amine Derivative [cytosol] → Tolcapone Amine Derivative [periplasm]. beta-glucuronidase reaction product export Tolcapone Amine Derivative, periplasmatic, no gene assigned.
- Tolcapone Amine Derivative [extracellular space] ⇌ Tolcapone Amine Derivative [periplasm]. Tolcapone Amine Derivative diffusion extracellular to periplasm, no gene assigned.
- Tolcapone 3-Beta-D-Glucuronide [extracellular space] ⇌ Tolcapone 3-Beta-D-Glucuronide [periplasm]. Tolcapone 3-Beta-D-Glucuronide diffusion extracellular to periplasm, no gene assigned.
- H+ [periplasm] + Tolcapone 3-Beta-D-Glucuronide [periplasm] → H+ [cytosol] + Tolcapone 3-Beta-D-Glucuronide [cytosol]. Glucuronate transport in via proton symport Tolcapone 3-Beta-D-Glucuronide, periplasmatic, no gene assigned.
- Tolcapone [cytosol] → Tolcapone [periplasm]. beta-glucuronidase reaction product export Tolcapone?Ñ?è, periplasmatic, no gene assigned.
- Tolcapone [extracellular space] ⇌ Tolcapone [periplasm]. Tolcapone?Ñ?è diffusion extracellular to periplasm, no gene assigned.
- Tempol Hydroxylamine [cytosol] → Tempol Hydroxylamine [periplasm]. beta-glucuronidase reaction product export Tempol Hydroxylamine, periplasmatic, no gene assigned.
- Tempol Hydroxylamine [extracellular space] ⇌ Tempol Hydroxylamine [periplasm]. Tempol Hydroxylamine diffusion extracellular to periplasm, no gene assigned.
- Tempol 1-O-Glucuronide And 4-O-Glucoside [extracellular space] ⇌ Tempol 1-O-Glucuronide And 4-O-Glucoside [periplasm]. Tempol 1-O-Glucuronide And 4-O-Glucoside diffusion extracellular to periplasm, no gene assigned.
- H+ [periplasm] + Tempol 1-O-Glucuronide And 4-O-Glucoside [periplasm] → H+ [cytosol] + Tempol 1-O-Glucuronide And 4-O-Glucoside [cytosol]. Glucuronate transport in via proton symport Tempol 1-O-Glucuronide And 4-O-Glucoside, periplasmatic, no gene assigned.
- Tempol 4-O-Glucuronide [extracellular space] ⇌ Tempol 4-O-Glucuronide [periplasm]. Tempol 4-O-Glucuronide diffusion extracellular to periplasm, no gene assigned.
- H+ [periplasm] + Tempol 4-O-Glucuronide [periplasm] → H+ [cytosol] + Tempol 4-O-Glucuronide [cytosol]. Glucuronate transport in via proton symport Tempol 4-O-Glucuronide, periplasmatic, no gene assigned.
- Tempol 4-O-Glucoside [cytosol] → Tempol 4-O-Glucoside [periplasm]. beta-glucuronidase reaction product export Tempol 4-O-Glucoside, periplasmatic, no gene assigned.
- Tempol 4-O-Glucoside [extracellular space] ⇌ Tempol 4-O-Glucoside [periplasm]. Tempol 4-O-Glucoside diffusion extracellular to periplasm, no gene assigned.
- Trehalose [extracellular space] ⇌ Trehalose [periplasm]. Trehalose diffusion extracellular to periplasm, no gene assigned.
- Phosphoenolpyruvate [cytosol] + Trehalose [periplasm] → Pyruvate [cytosol] + alpha,alpha-Trehalose 6-phosphate [cytosol]. trehalose transport via PEP:Pyr PTS, periplasmatic (EC 2.7.1.69), no gene assigned.
- L-tryptophan [extracellular space] ⇌ L-tryptophan [periplasm]. L-tryptophan diffusion extracellular to periplasm, no gene assigned.
- H+ [periplasm] + L-tryptophan [periplasm] ⇌ H+ [cytosol] + L-tryptophan [cytosol]. L-tryptophan reversible transport via proton symport, periplasmatic, no gene assigned.
- thiomethyl-sulphoxide-acetaminophen-glucuronide [extracellular space] ⇌ thiomethyl-sulphoxide-acetaminophen-glucuronide [periplasm]. thiomethyl-sulphoxide-acetaminophen-glucuronide diffusion extracellular to periplasm, no gene assigned.
- H+ [periplasm] + thiomethyl-sulphoxide-acetaminophen-glucuronide [periplasm] → H+ [cytosol] + thiomethyl-sulphoxide-acetaminophen-glucuronide [cytosol]. Glucuronate transport in via proton symport thiomethyl-sulphoxide-acetaminophen-glucuronide, periplasmatic, no gene assigned.
- thiosulfate(2-) [extracellular space] ⇌ thiosulfate(2-) [periplasm]. thiosulfate(2-) diffusion extracellular to periplasm, no gene assigned.
- ATP [cytosol] + H2O [cytosol] + thiosulfate(2-) [periplasm] → ADP [cytosol] + H+ [cytosol] + phosphate [cytosol] + thiosulfate(2-) [cytosol]. thiosulfate transport via ABC system, periplasmatic (EC 3.6.3.25), no gene assigned.
- tetradecanoate (n-C14:0) [extracellular space] ⇌ tetradecanoate (n-C14:0) [periplasm]. tetradecanoate (n-C14:0) diffusion extracellular to periplasm, no gene assigned.
- H+ [periplasm] + tetradecanoate (n-C14:0) [periplasm] → H+ [cytosol] + tetradecanoate (n-C14:0) [cytosol]. Tetradecanoate transport via proton symport, periplasmatic, no gene assigned.
- L-tyrosine [extracellular space] ⇌ L-tyrosine [periplasm]. L-tyrosine diffusion extracellular to periplasm, no gene assigned.
- H+ [periplasm] + L-tyrosine [periplasm] ⇌ H+ [cytosol] + L-tyrosine [cytosol]. L-tyrosine reversible transport via proton symport, periplasmatic, no gene assigned.
- uracil [extracellular space] ⇌ uracil [periplasm]. uracil diffusion extracellular to periplasm, no gene assigned.
- H+ [periplasm] + uracil [periplasm] → H+ [cytosol] + uracil [cytosol]. uracil transport in via proton symport, periplasmatic, no gene assigned.
- Uridine [extracellular space] ⇌ Uridine [periplasm]. Uridine diffusion extracellular to periplasm, no gene assigned.
- H+ [periplasm] + Uridine [periplasm] ⇌ H+ [cytosol] + Uridine [cytosol]. Uridine Transport in via Proton Symport Reversible, periplasmatic, no gene assigned.
- Sodium [periplasm] + Uridine [periplasm] → Sodium [cytosol] + Uridine [cytosol]. Uridine Transport in via Sodium Symport, periplasmatic, no gene assigned.
- L-valine [extracellular space] ⇌ L-valine [periplasm]. L-valine diffusion extracellular to periplasm, no gene assigned.
- ATP [cytosol] + H2O [cytosol] + L-valine [periplasm] → ADP [cytosol] + H+ [cytosol] + phosphate [cytosol] + L-valine [cytosol]. L-valine transport via ABC system, periplasmatic, no gene assigned.
- H+ [periplasm] + L-valine [periplasm] ⇌ H+ [cytosol] + L-valine [cytosol]. L-valine reversible transport via proton symport, periplasmatic, no gene assigned.
- Sodium [periplasm] + L-valine [periplasm] → Sodium [cytosol] + L-valine [cytosol]. L-Valine Transport in via Sodium Symport, periplasmatic, no gene assigned.
- Xanthine [extracellular space] ⇌ Xanthine [periplasm]. Xanthine diffusion extracellular to periplasm, no gene assigned.
- H+ [periplasm] + Xanthine [periplasm] → H+ [cytosol] + Xanthine [cytosol]. xanthine transport in via proton symport, periplasmatic, no gene assigned.
- xanthosine [extracellular space] ⇌ xanthosine [periplasm]. xanthosine diffusion extracellular to periplasm, no gene assigned.
- H+ [periplasm] + xanthosine [periplasm] ⇌ H+ [cytosol] + xanthosine [cytosol]. Xanthosine transport via proton symport (periplasm), periplasmatic, no gene assigned.
- aldehydo-D-xylose [extracellular space] ⇌ aldehydo-D-xylose [periplasm]. aldehydo-D-xylose diffusion extracellular to periplasm, no gene assigned.
- ATP [cytosol] + H2O [cytosol] + aldehydo-D-xylose [periplasm] → ADP [cytosol] + H+ [cytosol] + phosphate [cytosol] + aldehydo-D-xylose [cytosol]. D-xylose transport via ABC system, periplasmatic, no gene assigned.
- aldehydo-D-xylose [periplasm] ⇌ aldehydo-D-xylose [cytosol]. D-Xylose Reversible Transport, periplasmatic, no gene assigned.
- Zinc [extracellular space] ⇌ Zinc [periplasm]. Zinc diffusion extracellular to periplasm, no gene assigned.
- ATP [cytosol] + H2O [cytosol] + Zinc [periplasm] → ADP [cytosol] + H+ [cytosol] + phosphate [cytosol] + Zinc [cytosol]. zinc transport via ABC system, periplasmatic (EC 3.6.3.5), no gene assigned.